Pyruvate metabolism in an organism or community that the file does not name
Subsystem of bin36.fa_assembly.RAST.mdl (vicru93/Community-scale-metabolic-modelling-in-AD), a genome-scale metabolic model of an organism or community that the file does not name. It holds 9 reactions and 14 genes.
The model file names no subsystems; reactions are grouped by the subsystem or pathway that their identifiers have in BiGG, VMH, KEGG or MetaCyc, so a group may be only a fragment of its pathway.

- H2O + Acetylphosphate -> Phosphate + Acetate + H+ in the cytosol. Acetyl phosphate phosphohydrolase (EC 3.6.1.7), encoded by bin36.fa_assembly.RAST.CDS.815 and bin36.fa_assembly.RAST.CDS.778.
- NADP + L-Malate -> NADPH + CO2 + Pyruvate in the cytosol. (S)-Malate:NADP+ oxidoreductase(oxaloacetate-decarboxylating) (EC 1.1.1.40), encoded by bin36.fa_assembly.RAST.CDS.361_mRNA and bin36.fa_assembly.RAST.CDS.361.
- H2O + ATP + Pyruvate -> Phosphate + AMP + Phosphoenolpyruvate + 3 H+ in the cytosol. ATP:pyruvate,water phosphotransferase (EC 2.7.9.2), encoded by bin36.fa_assembly.RAST.CDS.159 and bin36.fa_assembly.RAST.CDS.159_mRNA.
- ATP + Phosphate + Pyruvate -> PPi + AMP + Phosphoenolpyruvate + 2 H+ in the cytosol. ATP:pyruvate,phosphate phosphotransferase (EC 2.7.9.1), encoded by bin36.fa_assembly.RAST.CDS.789 and bin36.fa_assembly.RAST.CDS.789_mRNA.
- H2O + (R)-S-Lactoylglutathione -> GSH + H+ + D-Lactate in the cytosol. (R)-S-Lactoylglutathione hydrolase (EC 3.1.2.6), encoded by bin36.fa_assembly.RAST.CDS.1326_mRNA and bin36.fa_assembly.RAST.CDS.1326.
- (R)-S-Lactoylglutathione <-> GSH + 2-Oxopropanal in the cytosol. (R)-S-Lactoylglutathione methylglyoxal-lyase (isomerizing) (EC 4.4.1.5), encoded by bin36.fa_assembly.RAST.CDS.1390 and bin36.fa_assembly.RAST.CDS.1390_mRNA.
- FAD + H+ + L-Malate -> FADH2 + Oxaloacetate in the cytosol. (S)-Malate:(acceptor) oxidoreductase (EC 1.1.5.4), no gene assigned.
- Oxaloacetate + H+ -> CO2 + Pyruvate in the cytosol. oxaloacetate carboxy-lyase (pyruvate-forming) (EC 4.1.1.3, 4.1.1.112, 1.1.1.40, 1.1.1.38), encoded by bin36.fa_assembly.RAST.CDS.1597_mRNA and bin36.fa_assembly.RAST.CDS.1597.
- PPi + Oxaloacetate -> Phosphate + CO2 + Phosphoenolpyruvate in the cytosol. diphosphate:oxaloacetate carboxy-lyase (transphosphorylating;phosphoenolpyruvate-forming) (EC 4.1.1.38), no gene assigned.